Pyruvate metabolism in Achromobacter xylosoxidans
Subsystem of Achromobacter xylosoxidans GCA_013282255.1 (cristalzucsd/Achromobacter_xylosoxidans), a genome-scale metabolic model of Achromobacter xylosoxidans. It holds 10 reactions and 14 genes.
The model file names no subsystems; reactions are grouped by the subsystem or pathway that their identifiers have in BiGG, VMH, KEGG or MetaCyc, so a group may be only a fragment of its pathway.

1. Acetyl-CoA synthetase (ACS), EC 6.2.1.1
   Acetate + ATP + CoA -> Acetyl-CoA + Diphosphate + AMP  (cytoplasm)
   Genes: G_QKI77126__46__1 or G_QKI77155__46__1 or G_QKI77220__46__1 or G_QKI77765__46__1

2. Acetaldehyde dehydrogenase (acetylating) (ACALD), EC 1.2.1.10
   NAD+ + CoA + Acetaldehyde <-> H+ + Acetyl-CoA + NADH  (cytoplasm)
   Genes: G_QKI75657__46__1

3. Phosphotransacetylase (PTAr), EC 2.3.1.8
   Acetyl-CoA + Phosphate <-> Acetyl phosphate + CoA  (cytoplasm)
   Genes: G_QKI77173__46__1 or G_QKI74707__46__1 or G_QKI74581__46__1 or G_QKI77173__46__1 or G_QKI74707__46__1 or G_QKI74581__46__1

4. Acetate kinase (ACKr), EC 2.7.2.15, 2.7.2.1
   Acetate + ATP <-> Acetyl phosphate + ADP  (cytoplasm)
   Genes: G_QKI74571__46__1 or G_QKI74571__46__1

5. Pyruvate synthase (POR5)
   2 Flavodoxin semi oxidized + Pyruvate + CoA <-> 2 Flavodoxin reduced + H+ + Acetyl-CoA + CO2  (cytoplasm)

6. Alcohol dehydrogenase (ethanol) (ALCD2x), EC 1.1.1.71, 1.1.1.1
   NAD+ + Ethanol <-> H+ + NADH + Acetaldehyde  (cytoplasm)
   Genes: G_QKI75657__46__1 or G_QKI74496__46__1 or G_QKI78275__46__1

7. Oxaloacetate decarboxylase (OAADC), EC 4.1.1.3, 1.1.1.38, 1.1.1.40
   H+ + Oxaloacetate -> Pyruvate + CO2  (cytoplasm)
   Genes: G_QKI74369__46__1

8. Pyruvate formate lyase (PFL), EC 2.3.1.54
   Pyruvate + CoA -> Acetyl-CoA + Formate  (cytoplasm)

9. Formate-hydrogen lyase (FHL)
   H+ + Formate -> Hydrogen + CO2  (cytoplasm)
   Genes: G_QKI77026__46__1 Closed in the default model.

10. D-lactate dehydrogenase (LDH_D), EC 1.1.1.28
   NAD+ + D-Lactate <-> H+ + Pyruvate + NADH  (cytoplasm)
   Genes: G_QKI77780__46__1

Genes: G_QKI75657__46__1, G_QKI77126__46__1, G_QKI77155__46__1, G_QKI77220__46__1, G_QKI77765__46__1, G_QKI77173__46__1, G_QKI74707__46__1, G_QKI74581__46__1, G_QKI74571__46__1, G_QKI74496__46__1, G_QKI78275__46__1, G_QKI77026__46__1, G_QKI74369__46__1, G_QKI77780__46__1